Biosynthesis of amino acids - Roseovarius indicus
KEGG pathway rid01230
Organism: Roseovarius indicus (Prokaryotes > Bacteria > Alphaproteobacteria > Roseovarius)
Genes are placed on KEGG's reference pathway by orthology. The organism may not use every step.
Class: Pathway map

[Valine/isoleucine biosynthesis, pyruvate => valine / 2-oxobutanoate => isoleucine (module M00019, complete in this genome)]
1. Pyruvate => (S)-2-Acetolactate. (S)-2-Acetolactate + CO2 <=> 2 Pyruvate (R00226, EC 2.2.1.6). Catalysed by acetolactate synthase I/II/III large subunit: ilvB_1 (RIdsm_00972), ilvI_1 (RIdsm_01589), ilvB_2 (RIdsm_01591), ilvI_2 (RIdsm_03086); acetolactate synthase I/III small subunit: ilvH (RIdsm_03089).
2. (S)-2-Acetolactate <=> 3-Hydroxy-3-methyl-2-oxobutanoic acid (R05071, EC 1.1.1.86). Catalysed by ketol-acid reductoisomerase: ilvC (RIdsm_01720).
3. 3-Hydroxy-3-methyl-2-oxobutanoic acid => (R)-2,3-Dihydroxy-3-methylbutanoate. (R)-2,3-Dihydroxy-3-methylbutanoate + NADP+ <=> 3-Hydroxy-3-methyl-2-oxobutanoic acid + NADPH + H+ (R04440, EC 1.1.1.86). Catalysed by ketol-acid reductoisomerase: ilvC.
Alternative to steps 2-3: (S)-2-Acetolactate => (R)-2,3-Dihydroxy-3-methylbutanoate. (R)-2,3-Dihydroxy-3-methylbutanoate + NADP+ <=> (S)-2-Acetolactate + NADPH + H+ (R04439, EC 1.1.1.86). Catalysed by ketol-acid reductoisomerase: ilvC.
4. (R)-2,3-Dihydroxy-3-methylbutanoate => 3-Methyl-2-oxobutanoic acid. (R)-2,3-Dihydroxy-3-methylbutanoate <=> 3-Methyl-2-oxobutanoic acid + H2O (R04441, EC 4.2.1.9). Catalysed by dihydroxy-acid dehydratase: ilvD_1 (RIdsm_02763), ilvD_2 (RIdsm_04780).
5. 3-Methyl-2-oxobutanoic acid <=> L-Valine. L-Valine + 2-Oxoglutarate <=> 3-Methyl-2-oxobutanoic acid + L-Glutamate (R01214, EC 2.6.1.42). Catalysed by branched-chain amino acid aminotransferase: ilvE_1 (RIdsm_03320), ilvE_3 (RIdsm_04616), ilvE_4 (RIdsm_05110), ilvE_5 (RIdsm_05222).
6. New starting compound: 2-Oxobutanoate => (S)-2-Aceto-2-hydroxybutanoate. Pyruvate + 2-Oxobutanoate <=> (S)-2-Aceto-2-hydroxybutanoate + CO2 (R08648, EC 2.2.1.6). Catalysed by acetolactate synthase I/II/III large subunit: ilvB_1, ilvI_1, ilvB_2, ilvI_2; acetolactate synthase I/III small subunit: ilvH.
7. (S)-2-Aceto-2-hydroxybutanoate <=> (R)-3-Hydroxy-3-methyl-2-oxopentanoate (R05069, EC 1.1.1.86). Catalysed by ketol-acid reductoisomerase: ilvC.
8. (R)-3-Hydroxy-3-methyl-2-oxopentanoate => (R)-2,3-Dihydroxy-3-methylpentanoate. (R)-2,3-Dihydroxy-3-methylpentanoate + NADP+ <=> (R)-3-Hydroxy-3-methyl-2-oxopentanoate + NADPH + H+ (R05068, EC 1.1.1.86). Catalysed by ketol-acid reductoisomerase: ilvC.
9. (R)-2,3-Dihydroxy-3-methylpentanoate => (S)-3-Methyl-2-oxopentanoic acid. (R)-2,3-Dihydroxy-3-methylpentanoate <=> (S)-3-Methyl-2-oxopentanoic acid + H2O (R05070, EC 4.2.1.9). Catalysed by dihydroxy-acid dehydratase: ilvD_1, ilvD_2.
10. (S)-3-Methyl-2-oxopentanoic acid <=> L-Isoleucine. L-Isoleucine + 2-Oxoglutarate <=> (S)-3-Methyl-2-oxopentanoic acid + L-Glutamate (R02199, EC 2.6.1.42). Catalysed by branched-chain amino acid aminotransferase: ilvE_1, ilvE_3, ilvE_4, ilvE_5.

[Lysine biosynthesis, succinyl-DAP pathway, aspartate => lysine (module M00016, complete in this genome)]
1. L-Aspartate => 4-Phospho-L-aspartate. ATP + L-Aspartate <=> ADP + 4-Phospho-L-aspartate (R00480, EC 2.7.2.4). Catalysed by aspartate kinase: ask_1 (RIdsm_02172), ask_2 (RIdsm_03514).
2. 4-Phospho-L-aspartate => L-Aspartate 4-semialdehyde. L-Aspartate 4-semialdehyde + Orthophosphate + NADP+ <=> 4-Phospho-L-aspartate + NADPH + H+ (R02291, EC 1.2.1.11). Catalysed by aspartate-semialdehyde dehydrogenase: asd2 (RIdsm_04649).
3. L-Aspartate 4-semialdehyde => (2S,4S)-4-Hydroxy-2,3,4,5-tetrahydrodipicolinate. L-Aspartate 4-semialdehyde + Pyruvate <=> (2S,4S)-4-Hydroxy-2,3,4,5-tetrahydrodipicolinate + H2O (R10147, EC 4.3.3.7). Catalysed by 4-hydroxy-tetrahydrodipicolinate synthase: dapA_1 (RIdsm_00021), dapA_2 (RIdsm_00417), nanA (RIdsm_01036), dapA_3 (RIdsm_01451), dapA_4 (RIdsm_01815), dapA_5 (RIdsm_04638).
4. (2S,4S)-4-Hydroxy-2,3,4,5-tetrahydrodipicolinate => 2,3,4,5-Tetrahydrodipicolinate. 2,3,4,5-Tetrahydrodipicolinate + NAD+ + H2O <=> (2S,4S)-4-Hydroxy-2,3,4,5-tetrahydrodipicolinate + NADH + H+ (R04198, EC 1.17.1.8). Catalysed by 4-hydroxy-tetrahydrodipicolinate reductase: dapB (RIdsm_04989). Alternatively: 2,3,4,5-Tetrahydrodipicolinate + NADP+ + H2O <=> (2S,4S)-4-Hydroxy-2,3,4,5-tetrahydrodipicolinate + NADPH + H+ (R04199, EC 1.17.1.8). Catalysed by 4-hydroxy-tetrahydrodipicolinate reductase: dapB.
5. 2,3,4,5-Tetrahydrodipicolinate => N-Succinyl-2-L-amino-6-oxoheptanedioate. Succinyl-CoA + 2,3,4,5-Tetrahydrodipicolinate + H2O <=> CoA + N-Succinyl-2-L-amino-6-oxoheptanedioate (R04365, EC 2.3.1.117). Catalysed by 2,3,4,5-tetrahydropyridine-2,6-dicarboxylate N-succinyltransferase: dapD (RIdsm_04662).
6. N-Succinyl-2-L-amino-6-oxoheptanedioate => N-Succinyl-LL-2,6-diaminoheptanedioate. N-Succinyl-LL-2,6-diaminoheptanedioate + 2-Oxoglutarate <=> N-Succinyl-2-L-amino-6-oxoheptanedioate + L-Glutamate (R04475, EC 2.6.1.17). Catalysed by acetylornithine/N-succinyldiaminopimelate aminotransferase: astC (RIdsm_04174).
7. N-Succinyl-LL-2,6-diaminoheptanedioate => LL-2,6-Diaminoheptanedioate. N-Succinyl-LL-2,6-diaminoheptanedioate + H2O <=> Succinate + LL-2,6-Diaminoheptanedioate (R02734, EC 3.5.1.18). Catalysed by succinyl-diaminopimelate desuccinylase: dapE_1 (RIdsm_00570), dapE_3 (RIdsm_04654).
8. LL-2,6-Diaminoheptanedioate <=> meso-2,6-Diaminoheptanedioate (R02735, EC 5.1.1.7). Catalysed by diaminopimelate epimerase: dapF (RIdsm_00077).
9. meso-2,6-Diaminoheptanedioate => L-Lysine. meso-2,6-Diaminoheptanedioate <=> L-Lysine + CO2 (R00451, EC 4.1.1.20). Catalysed by diaminopimelate decarboxylase: lysA_1 (RIdsm_01347), lysA_2 (RIdsm_04561).

[Methionine biosynthesis, aspartate => homoserine => methionine (module M00017, complete in this genome)]
1. L-Aspartate => 4-Phospho-L-aspartate. Reaction R00480 (ask_1, ask_2), as in step 1 of module M00016.
2. 4-Phospho-L-aspartate => L-Aspartate 4-semialdehyde. Reaction R02291 (asd2), as in step 2 of module M00016.
3. L-Aspartate 4-semialdehyde => L-Homoserine. L-Homoserine + NAD+ <=> L-Aspartate 4-semialdehyde + NADH + H+ (R01773, EC 1.1.1.3). Catalysed by homoserine dehydrogenase: hom (RIdsm_02038). Alternatively: L-Homoserine + NADP+ <=> L-Aspartate 4-semialdehyde + NADPH + H+ (R01775, EC 1.1.1.3). Catalysed by homoserine dehydrogenase: hom.
4. L-Homoserine => O-Succinyl-L-homoserine. Succinyl-CoA + L-Homoserine <=> CoA + O-Succinyl-L-homoserine (R01777, EC 2.3.1.46). Catalysed by homoserine O-succinyltransferase/O-acetyltransferase: metA (RIdsm_02831).
5. O-Succinyl-L-homoserine => L-Cystathionine. O-Succinyl-L-homoserine + L-Cysteine <=> L-Cystathionine + Succinate (R03260, EC 2.5.1.48). Catalysed by cystathionine gamma-synthase: metB (RIdsm_02594).
6. From the product of step 3: L-Homoserine => O-Phospho-L-homoserine. Reaction R01771. No gene is listed for this step.
7. O-Phospho-L-homoserine => L-Cystathionine. Reaction R13363. No gene is listed for this step.
8. L-Cystathionine => L-Homocysteine. L-Cystathionine + H2O <=> L-Homocysteine + Ammonia + Pyruvate (R01286, EC 4.4.1.13). Catalysed by cysteine-S-conjugate beta-lyase: patB (RIdsm_00510).
9. L-Homocysteine => L-Methionine. 5-Methyltetrahydrofolate + L-Homocysteine <=> Tetrahydrofolate + L-Methionine (R00946, EC 2.1.1.13). Catalysed by 5-methyltetrahydrofolate--homocysteine methyltransferase: metH_1 (RIdsm_00795), metH_2 (RIdsm_00796), yitJ_2 (RIdsm_02716), acsE (RIdsm_02808).

[Shikimate pathway, phosphoenolpyruvate + erythrose-4P => chorismate (module M00022, complete in this genome)]
1. Phosphoenolpyruvate + D-Erythrose 4-phosphate => 2-Dehydro-3-deoxy-D-arabino-heptonate 7-phosphate. Phosphoenolpyruvate + D-Erythrose 4-phosphate + H2O <=> 2-Dehydro-3-deoxy-D-arabino-heptonate 7-phosphate + Orthophosphate (R01826, EC 2.5.1.54). Catalysed by 3-deoxy-7-phosphoheptulonate synthase: aroH (RIdsm_02847), aroG (RIdsm_03863).
2. 2-Dehydro-3-deoxy-D-arabino-heptonate 7-phosphate => 3-Dehydroquinate. 2-Dehydro-3-deoxy-D-arabino-heptonate 7-phosphate <=> 3-Dehydroquinate + Orthophosphate (R03083, EC 4.2.3.4). Catalysed by 3-dehydroquinate synthase: aroB (RIdsm_02584).
3. 3-Dehydroquinate => 3-Dehydroshikimate. 3-Dehydroquinate <=> 3-Dehydroshikimate + H2O (R03084, EC 4.2.1.10). Catalysed by 3-dehydroquinate dehydratase II: aroQ_1 (RIdsm_00842), aroQ_2 (RIdsm_02691).
4. 3-Dehydroshikimate => Shikimate. Shikimate + NADP+ <=> 3-Dehydroshikimate + NADPH + H+ (R02413, EC 1.1.1.25). Catalysed by shikimate dehydrogenase: aroE_2 (RIdsm_05240).
5. Shikimate => Shikimate 3-phosphate. ATP + Shikimate <=> ADP + Shikimate 3-phosphate (R02412, EC 2.7.1.71). Catalysed by shikimate kinase: aroK_2 (RIdsm_02583).
6. Shikimate 3-phosphate => 5-O-(1-Carboxyvinyl)-3-phosphoshikimate. Phosphoenolpyruvate + Shikimate 3-phosphate <=> Orthophosphate + 5-O-(1-Carboxyvinyl)-3-phosphoshikimate (R03460, EC 2.5.1.19). Catalysed by 3-phosphoshikimate 1-carboxyvinyltransferase: aroA (RIdsm_04127).
7. 5-O-(1-Carboxyvinyl)-3-phosphoshikimate => Chorismate. 5-O-(1-Carboxyvinyl)-3-phosphoshikimate <=> Chorismate + Orthophosphate (R01714, EC 4.2.3.5). Catalysed by chorismate synthase: aroC (RIdsm_04794).

[Tryptophan biosynthesis, chorismate => tryptophan (module M00023, complete in this genome)]
1. Chorismate => Anthranilate. Chorismate + Ammonia <=> Anthranilate + Pyruvate + H2O (R00985, EC 4.1.3.27). Catalysed by anthranilate synthase component I: trpE (RIdsm_02473); anthranilate synthase component II: pabA (RIdsm_02468). Alternatively: Chorismate + L-Glutamine <=> Anthranilate + Pyruvate + L-Glutamate (R00986, EC 4.1.3.27). Catalysed by anthranilate synthase component I: trpE; anthranilate synthase component II: pabA.
2. Anthranilate => N-(5-Phospho-D-ribosyl)anthranilate. N-(5-Phospho-D-ribosyl)anthranilate + Diphosphate <=> Anthranilate + 5-Phospho-alpha-D-ribose 1-diphosphate (R01073, EC 2.4.2.18). Catalysed by anthranilate phosphoribosyltransferase: trpD (RIdsm_02467).
3. N-(5-Phospho-D-ribosyl)anthranilate <=> 1-(2-Carboxyphenylamino)-1-deoxy-D-ribulose 5-phosphate (R03509, EC 5.3.1.24). Catalysed by phosphoribosylanthranilate isomerase: trpF (RIdsm_04118).
4. 1-(2-Carboxyphenylamino)-1-deoxy-D-ribulose 5-phosphate => Indoleglycerol phosphate. 1-(2-Carboxyphenylamino)-1-deoxy-D-ribulose 5-phosphate <=> Indoleglycerol phosphate + CO2 + H2O (R03508, EC 4.1.1.48). Catalysed by indole-3-glycerol phosphate synthase: trpC (RIdsm_02466).
5. Indoleglycerol phosphate => L-Tryptophan. L-Serine + Indoleglycerol phosphate <=> L-Tryptophan + D-Glyceraldehyde 3-phosphate + H2O (R02722, EC 4.2.1.20). Catalysed by tryptophan synthase alpha chain: trpA (RIdsm_04102); tryptophan synthase beta chain: trpB (RIdsm_04116).

[Ornithine biosynthesis, glutamate => ornithine (module M00028, complete in this genome)]
1. L-Glutamate => N-Acetyl-L-glutamate. Acetyl-CoA + L-Glutamate <=> CoA + N-Acetyl-L-glutamate (R00259, EC 2.3.1.1). Catalysed by glutamate N-acetyltransferase / amino-acid N-acetyltransferase: argJ (RIdsm_05188).
2. N-Acetyl-L-glutamate => N-Acetyl-L-glutamate 5-phosphate. ATP + N-Acetyl-L-glutamate <=> ADP + N-Acetyl-L-glutamate 5-phosphate (R02649, EC 2.7.2.8). Catalysed by acetylglutamate kinase: argB (RIdsm_04971).
3. N-Acetyl-L-glutamate 5-phosphate => N-Acetyl-L-glutamate 5-semialdehyde. N-Acetyl-L-glutamate 5-semialdehyde + Orthophosphate + NADP+ <=> N-Acetyl-L-glutamate 5-phosphate + NADPH + H+ (R03443, EC 1.2.1.38). Catalysed by N-acetyl-gamma-glutamyl-phosphate reductase: argC (RIdsm_02452).
4. N-Acetyl-L-glutamate 5-semialdehyde => N-Acetylornithine. N-Acetylornithine + 2-Oxoglutarate <=> N-Acetyl-L-glutamate 5-semialdehyde + L-Glutamate (R02283, EC 2.6.1.11). Catalysed by acetylornithine/N-succinyldiaminopimelate aminotransferase: astC.
5. N-Acetylornithine => L-Ornithine. N-Acetylornithine + H2O <=> Acetate + L-Ornithine (R00669, EC 3.5.1.16). Catalysed by acetylornithine deacetylase: argE_1 (RIdsm_00772), argE_2 (RIdsm_01694), RIdsm_03495, argE_3 (RIdsm_05643). Alternatively: N-Acetylornithine + L-Glutamate <=> L-Ornithine + N-Acetyl-L-glutamate (R02282, EC 2.3.1.35). Catalysed by glutamate N-acetyltransferase / amino-acid N-acetyltransferase: argJ.

[Glycolysis, core module involving three-carbon compounds (module M00002, complete in this genome)]
1. Glycerone phosphate <=> D-Glyceraldehyde 3-phosphate. D-Glyceraldehyde 3-phosphate <=> Glycerone phosphate (R01015, EC 5.3.1.1). Catalysed by triosephosphate isomerase (TIM): tpiA (RIdsm_03219).
2. D-Glyceraldehyde 3-phosphate <=> 3-Phospho-D-glyceroyl phosphate. D-Glyceraldehyde 3-phosphate + Orthophosphate + NAD+ <=> 3-Phospho-D-glyceroyl phosphate + NADH + H+ (R01061, EC 1.2.1.12). Catalysed by glyceraldehyde 3-phosphate dehydrogenase (phosphorylating): gapB (RIdsm_02613), gapA_1 (RIdsm_03919), gapA_2 (RIdsm_04407).
3. 3-Phospho-D-glyceroyl phosphate <=> 3-Phospho-D-glycerate. ATP + 3-Phospho-D-glycerate <=> ADP + 3-Phospho-D-glyceroyl phosphate (R01512, EC 2.7.2.3). Catalysed by phosphoglycerate kinase: pgk (RIdsm_03309).
4. 3-Phospho-D-glycerate <=> 2-Phospho-D-glycerate. 2-Phospho-D-glycerate <=> 3-Phospho-D-glycerate (R01518, EC 5.4.2.12). Catalysed by 2,3-bisphosphoglycerate-independent phosphoglycerate mutase: gpmI (RIdsm_00100).
5. 2-Phospho-D-glycerate <=> Phosphoenolpyruvate. 2-Phospho-D-glycerate <=> Phosphoenolpyruvate + H2O (R00658, EC 4.2.1.11). Catalysed by enolase 1/2/3: eno (RIdsm_03056).
6. Phosphoenolpyruvate => Pyruvate. ATP + Pyruvate <=> ADP + Phosphoenolpyruvate (R00200, EC 2.7.1.40). Catalysed by pyruvate kinase: ttuE (RIdsm_00330).

[Pentose phosphate pathway, non-oxidative phase, fructose-6P => ribose-5P (module M00007, complete in this genome)]
1. D-Fructose 6-phosphate + D-Glyceraldehyde 3-phosphate <=> D-Erythrose 4-phosphate + D-Xylulose 5-phosphate (R01067, EC 2.2.1.1). Catalysed by transketolase: tktB (RIdsm_01817), dxs_2 (RIdsm_01818), tktA_1 (RIdsm_01852), tktA_2 (RIdsm_02617).
2. D-Erythrose 4-phosphate + D-Fructose 6-phosphate <=> Sedoheptulose 7-phosphate + D-Glyceraldehyde 3-phosphate. Sedoheptulose 7-phosphate + D-Glyceraldehyde 3-phosphate <=> D-Erythrose 4-phosphate + D-Fructose 6-phosphate (R08575, EC 2.2.1.2). Catalysed by transaldolase: tal (RIdsm_00238).
3. Sedoheptulose 7-phosphate + D-Glyceraldehyde 3-phosphate <=> D-Ribose 5-phosphate + D-Xylulose 5-phosphate (R01641, EC 2.2.1.1). Catalysed by transketolase: tktB, dxs_2, tktA_1, tktA_2.
4. D-Xylulose 5-phosphate <=> D-Ribulose 5-phosphate. D-Ribulose 5-phosphate <=> D-Xylulose 5-phosphate (R01529, EC 5.1.3.1). Catalysed by ribulose-phosphate 3-epimerase: rpe (RIdsm_00569).
5. D-Ribulose 5-phosphate <=> D-Ribose 5-phosphate. D-Ribose 5-phosphate <=> D-Ribulose 5-phosphate (R01056, EC 5.3.1.6). Catalysed by ribose 5-phosphate isomerase A: rpiA (RIdsm_00309); ribose 5-phosphate isomerase B: rpiB (RIdsm_00097).

[Serine biosynthesis, glycerate-3P => serine (module M00020, complete in this genome)]
1. 3-Phospho-D-glycerate <=> 3-Phosphonooxypyruvate. 3-Phospho-D-glycerate + NAD+ <=> 3-Phosphonooxypyruvate + NADH + H+ (R01513, EC 1.1.1.95). Catalysed by D-3-phosphoglycerate dehydrogenase / 2-oxoglutarate reductase: serA (RIdsm_00050).
2. 3-Phosphonooxypyruvate <=> O-Phospho-L-serine. O-Phospho-L-serine + 2-Oxoglutarate <=> 3-Phosphonooxypyruvate + L-Glutamate (R04173, EC 2.6.1.52). Catalysed by phosphoserine aminotransferase: serC (RIdsm_00049).
3. O-Phospho-L-serine => L-Serine. O-Phospho-L-serine + H2O <=> L-Serine + Orthophosphate (R00582, EC 3.1.3.3). Catalysed by phosphoserine phosphatase: serB (RIdsm_00046).

[Citrate cycle, first carbon oxidation, oxaloacetate => 2-oxoglutarate (module M00010, complete in this genome)]
1. Oxaloacetate + Acetyl-CoA => Citrate. Citrate + CoA <=> Acetyl-CoA + H2O + Oxaloacetate (R00351, EC 2.3.3.1). Catalysed by citrate synthase: citA_1 (RIdsm_00912), gltA_2 (RIdsm_02460), citA_2 (RIdsm_05483), citA_3 (RIdsm_05495).
2. Citrate => Isocitrate. Citrate <=> cis-Aconitate + H2O (R01325, EC 4.2.1.3). Catalysed by aconitate hydratase A / 2-methylisocitrate dehydratase: acnA (RIdsm_00128). Then: Isocitrate <=> cis-Aconitate + H2O (R01900, EC 4.2.1.3). Catalysed by aconitate hydratase A / 2-methylisocitrate dehydratase: acnA. Alternatively: Citrate <=> Isocitrate (R01324, EC 4.2.1.3). Catalysed by aconitate hydratase A / 2-methylisocitrate dehydratase: acnA.
3. Isocitrate => 2-Oxoglutarate. Isocitrate + NADP+ <=> Oxalosuccinate + NADPH + H+ (R01899, EC 1.1.1.42). Catalysed by isocitrate dehydrogenase: icd (RIdsm_03838). Then: Oxalosuccinate <=> 2-Oxoglutarate + CO2 (R00268, EC 1.1.1.42). Catalysed by isocitrate dehydrogenase: icd. Alternatively: Isocitrate + NADP+ <=> 2-Oxoglutarate + CO2 + NADPH + H+ (R00267, EC 1.1.1.42). Catalysed by isocitrate dehydrogenase: icd.

[Proline biosynthesis, glutamate => proline (module M00015, complete in this genome)]
1. L-Glutamate => L-Glutamyl 5-phosphate. ATP + L-Glutamate <=> ADP + L-Glutamyl 5-phosphate (R00239, EC 2.7.2.11). Catalysed by glutamate 5-kinase: proB (RIdsm_02792).
2. L-Glutamyl 5-phosphate => L-Glutamate 5-semialdehyde. L-Glutamate 5-semialdehyde + Orthophosphate + NADP+ <=> L-Glutamyl 5-phosphate + NADPH + H+ (R03313, EC 1.2.1.41). Catalysed by glutamate-5-semialdehyde dehydrogenase: proA_4 (RIdsm_02791).
3. L-Glutamate 5-semialdehyde => (S)-1-Pyrroline-5-carboxylate. L-Glutamate 5-semialdehyde <=> (S)-1-Pyrroline-5-carboxylate + H2O (R03314). Non-enzymatic.
4. (S)-1-Pyrroline-5-carboxylate => L-Proline. L-Proline + NADP+ <=> (S)-1-Pyrroline-5-carboxylate + NADPH + H+ (R01251, EC 1.5.1.2). Catalysed by pyrroline-5-carboxylate reductase: proC_1 (RIdsm_01414), proC_2 (RIdsm_01887), proC_3 (RIdsm_04135).

[Arginine biosynthesis, ornithine => arginine (module M00844, complete in this genome)]
1. Carbamoyl phosphate + L-Ornithine => L-Citrulline. Carbamoyl phosphate + L-Ornithine <=> Orthophosphate + L-Citrulline (R01398, EC 2.1.3.3). Catalysed by ornithine carbamoyltransferase: argF_1 (RIdsm_04173), argF_2 (RIdsm_05828).
2. L-Citrulline + L-Aspartate => N-(L-Arginino)succinate. ATP + L-Citrulline + L-Aspartate <=> AMP + Diphosphate + N-(L-Arginino)succinate (R01954, EC 6.3.4.5). Catalysed by argininosuccinate synthase: argG (RIdsm_05219).
3. N-(L-Arginino)succinate => L-Arginine + Fumarate. N-(L-Arginino)succinate <=> Fumarate + L-Arginine (R01086, EC 4.3.2.1). Catalysed by argininosuccinate lyase: argH1 (RIdsm_04564).

[Cysteine biosynthesis, serine => cysteine (module M00021, complete in this genome)]
1. L-Serine => O-Acetyl-L-serine. L-Serine + Acetyl-CoA <=> O-Acetyl-L-serine + CoA (R00586, EC 2.3.1.30). Catalysed by serine O-acetyltransferase: cysE (RIdsm_02284).
2. O-Acetyl-L-serine + Hydrogen sulfide => L-Cysteine. O-Acetyl-L-serine + Hydrogen sulfide <=> L-Cysteine + Acetate (R00897, EC 2.5.1.47). Catalysed by cysteine synthase: cysK_1 (RIdsm_02913), cysK_2 (RIdsm_04609), cysK_3 (RIdsm_05139).

[Histidine biosynthesis, PRPP => histidine (module M00026, partly present)]
1. 5-Phospho-alpha-D-ribose 1-diphosphate => 1-(5-Phospho-D-ribosyl)-ATP. 1-(5-Phospho-D-ribosyl)-ATP + Diphosphate <=> ATP + 5-Phospho-alpha-D-ribose 1-diphosphate (R01071, EC 2.4.2.17). Catalysed by ATP phosphoribosyltransferase: hisG (RIdsm_02134); ATP phosphoribosyltransferase regulatory subunit: RIdsm_02133.
2. 1-(5-Phospho-D-ribosyl)-ATP => Phosphoribosyl-AMP. 1-(5-Phospho-D-ribosyl)-ATP + H2O <=> Phosphoribosyl-AMP + Diphosphate (R04035, EC 3.6.1.31). Catalysed by phosphoribosyl-ATP pyrophosphohydrolase: hisE (RIdsm_01974).
3. Phosphoribosyl-AMP => 5-(5-Phospho-D-ribosylaminoformimino)-1-(5-phosphoribosyl)-imidazole-4-carboxamide. Phosphoribosyl-AMP + H2O <=> 5-(5-Phospho-D-ribosylaminoformimino)-1-(5-phosphoribosyl)-imidazole-4-carboxamide (R04037, EC 3.5.4.19). Catalysed by phosphoribosyl-AMP cyclohydrolase: RIdsm_02674.
4. 5-(5-Phospho-D-ribosylaminoformimino)-1-(5-phosphoribosyl)-imidazole-4-carboxamide <=> N-(5'-Phospho-D-1'-ribulosylformimino)-5-amino-1-(5''-phospho-D-ribosyl)-4-imidazolecarboxamide (R04640, EC 5.3.1.16). Catalysed by phosphoribosylformimino-5-aminoimidazole carboxamide ribotide isomerase: hisA_1 (RIdsm_00290), hisA_2 (RIdsm_02277), hisA_3 (RIdsm_04769).
5. N-(5'-Phospho-D-1'-ribulosylformimino)-5-amino-1-(5''-phospho-D-ribosyl)-4-imidazolecarboxamide => D-erythro-1-(Imidazol-4-yl)glycerol 3-phosphate. N-(5'-Phospho-D-1'-ribulosylformimino)-5-amino-1-(5''-phospho-D-ribosyl)-4-imidazolecarboxamide + L-Glutamine <=> D-erythro-1-(Imidazol-4-yl)glycerol 3-phosphate + 1-(5'-Phosphoribosyl)-5-amino-4-imidazolecarboxamide + L-Glutamate (R04558, EC 4.3.2.10). Catalysed by imidazole glycerol-phosphate synthase subunit HisF: hisF (RIdsm_01975); imidazole glycerol-phosphate synthase subunit HisH: hisH1 (RIdsm_00292).
6. D-erythro-1-(Imidazol-4-yl)glycerol 3-phosphate => 3-(Imidazol-4-yl)-2-oxopropyl phosphate. D-erythro-1-(Imidazol-4-yl)glycerol 3-phosphate <=> 3-(Imidazol-4-yl)-2-oxopropyl phosphate + H2O (R03457, EC 4.2.1.19). Catalysed by imidazoleglycerol-phosphate dehydratase: hisB (RIdsm_00293).
7. 3-(Imidazol-4-yl)-2-oxopropyl phosphate => L-Histidinol phosphate. L-Histidinol phosphate + 2-Oxoglutarate <=> 3-(Imidazol-4-yl)-2-oxopropyl phosphate + L-Glutamate (R03243, EC 2.6.1.9). Catalysed by histidinol-phosphate aminotransferase: hisC (RIdsm_03560), hisC2 (RIdsm_04219).
8. L-Histidinol phosphate => L-Histidinol. Reaction R03013. No gene is listed for this step.
9. L-Histidinol => L-Histidinal. L-Histidinol + NAD+ <=> L-Histidinal + NADH + H+ (R03012, EC 1.1.1.23). Catalysed by histidinol dehydrogenase: hisD (RIdsm_00608).
10. L-Histidinal => L-Histidine. L-Histidinal + H2O + NAD+ <=> L-Histidine + NADH + H+ (R01163, EC 1.1.1.23). Catalysed by histidinol dehydrogenase: hisD.

[Phenylalanine biosynthesis, chorismate => phenylpyruvate => phenylalanine (module M00024, partly present)]
1. Chorismate <=> Prephenate (R01715, EC 5.4.99.5). Catalysed by chorismate mutase: RIdsm_04821.
2. Prephenate => Phenylpyruvate. Prephenate <=> Phenylpyruvate + H2O + CO2 (R01373, EC 4.2.1.51). Catalysed by prephenate dehydratase: pheA (RIdsm_00152).
3. Phenylpyruvate => L-Phenylalanine. L-Phenylalanine + 2-Oxoglutarate <=> Phenylpyruvate + L-Glutamate (R00694, EC 2.6.1.1, 2.6.1.9). Catalysed by aspartate aminotransferase: RIdsm_03356, RIdsm_04371; aspartate aminotransferase: tyrB (RIdsm_04709); histidinol-phosphate aminotransferase: hisC, hisC2.

[Isoleucine biosynthesis, pyruvate => 2-oxobutanoate (module M00535, partly present)]
1. Pyruvate => (R)-2-Methylmalate. Reaction R07399. No gene is listed for this step.
2. (R)-2-Methylmalate => 2-Methylmaleate. (R)-2-Methylmalate <=> 2-Methylmaleate + H2O (R03896, EC 4.2.1.35). Catalysed by 3-isopropylmalate/(R)-2-methylmalate dehydratase large subunit: leuC_1 (RIdsm_00354), hacA (RIdsm_00805), leuC_2 (RIdsm_00984); 3-isopropylmalate/(R)-2-methylmalate dehydratase small subunit: leuD_1 (RIdsm_00355), dmdB (RIdsm_00806), leuD_2 (RIdsm_00985).
3. 2-Methylmaleate => D-erythro-3-Methylmalate. 2-Methylmaleate + H2O <=> D-erythro-3-Methylmalate (R03898, EC 4.2.1.35). Catalysed by 3-isopropylmalate/(R)-2-methylmalate dehydratase large subunit: leuC_1, hacA, leuC_2; 3-isopropylmalate/(R)-2-methylmalate dehydratase small subunit: leuD_1, dmdB, leuD_2.
4. D-erythro-3-Methylmalate => 2-Oxobutanoate. 2-Oxobutanoate + CO2 + NADH + H+ <=> D-erythro-3-Methylmalate + NAD+ (R00994, EC 1.1.1.85). Catalysed by 3-isopropylmalate dehydrogenase: leuB (RIdsm_00361).

[Further reactions]
N-Acetyl-L-citrulline => L-Citrulline. N-Acetyl-L-citrulline + H2O <=> Acetate + L-Citrulline (R09107, EC 3.5.1.16). Catalysed by acetylornithine deacetylase: argE_1, argE_2, RIdsm_03495, argE_3.
L-Threonine => 2-Oxobutanoate. L-Threonine <=> 2-Oxobutanoate + Ammonia (R00996, EC 4.3.1.19). Catalysed by threonine dehydratase: tdcB_1 (RIdsm_01667), psdht_1 (RIdsm_04290), psdht_2 (RIdsm_04664), tdcB_2 (RIdsm_05125), ilvA (RIdsm_05218).
L-Methionine => S-Adenosyl-L-methionine. Orthophosphate + Diphosphate + S-Adenosyl-L-methionine <=> ATP + L-Methionine + H2O (R00177, EC 2.5.1.6). Catalysed by S-adenosylmethionine synthetase: metK_1 (RIdsm_00797), metK_2 (RIdsm_01692).
L-Arginine => L-Ornithine + Urea. L-Arginine + H2O <=> L-Ornithine + Urea (R00551, EC 3.5.3.1). Catalysed by arginase: arcA_1 (RIdsm_02487).
O-Phospho-L-homoserine => L-Threonine. O-Phospho-L-homoserine + H2O <=> L-Threonine + Orthophosphate (R01466, EC 4.2.3.1). Catalysed by threonine synthase: thrC (RIdsm_03979).
D-Fructose 1,6-bisphosphate <=> D-Glyceraldehyde 3-phosphate. D-Fructose 1,6-bisphosphate <=> Glycerone phosphate + D-Glyceraldehyde 3-phosphate (R01068, EC 4.1.2.13). Catalysed by fructose-bisphosphate aldolase, class I: fda (RIdsm_03314).
Prephenate => 3-(4-Hydroxyphenyl)pyruvate. Prephenate + NAD+ <=> 3-(4-Hydroxyphenyl)pyruvate + CO2 + NADH + H+ (R01728, EC 1.3.1.12). Catalysed by cyclohexadieny/prephenate dehydrogenase: tyrC (RIdsm_04218).
3-(4-Hydroxyphenyl)pyruvate => L-Tyrosine. L-Tyrosine + 2-Oxoglutarate <=> 3-(4-Hydroxyphenyl)pyruvate + L-Glutamate (R00734, EC 2.6.1.1, 2.6.1.9). Catalysed by aspartate aminotransferase: RIdsm_03356, RIdsm_04371; aspartate aminotransferase: tyrB; histidinol-phosphate aminotransferase: hisC, hisC2.
L-Arogenate => L-Tyrosine. L-Arogenate + NAD+ <=> L-Tyrosine + CO2 + NADH + H+ (R00732, EC 1.3.1.43). Catalysed by cyclohexadieny/prephenate dehydrogenase: tyrC.
L-Arogenate => L-Phenylalanine. L-Arogenate <=> L-Phenylalanine + H2O + CO2 (R00691, EC 4.2.1.51). Catalysed by prephenate dehydratase: pheA.
D-Ribose 5-phosphate => 5-Phospho-alpha-D-ribose 1-diphosphate. ATP + D-Ribose 5-phosphate <=> AMP + 5-Phospho-alpha-D-ribose 1-diphosphate (R01049, EC 2.7.6.1). Catalysed by ribose-phosphate pyrophosphokinase: prs (RIdsm_04200).
N6-(L-1,3-Dicarboxypropyl)-L-lysine => L-Lysine. N6-(L-1,3-Dicarboxypropyl)-L-lysine + NAD+ + H2O <=> L-Lysine + 2-Oxoglutarate + NADH + H+ (R00715, EC 1.5.1.7). Catalysed by saccharopine dehydrogenase (NAD+, L-lysine forming): RIdsm_04909.
L-Aspartate 4-semialdehyde => L-2,4-Diaminobutanoate. L-Glutamate + L-Aspartate 4-semialdehyde <=> 2-Oxoglutarate + L-2,4-Diaminobutanoate (R06977, EC 2.6.1.76). Catalysed by diaminobutyrate-2-oxoglutarate transaminase: ectB (RIdsm_02170).
Pyruvate => Oxaloacetate. ATP + Pyruvate + HCO3- <=> ADP + Orthophosphate + Oxaloacetate (R00344, EC 6.4.1.1). Catalysed by pyruvate carboxylase: cfiB (RIdsm_00298).
3-Methyl-2-oxobutanoic acid => alpha-Isopropylmalate. alpha-Isopropylmalate + CoA <=> Acetyl-CoA + 3-Methyl-2-oxobutanoic acid + H2O (R01213, EC 2.3.3.13). Catalysed by 2-isopropylmalate synthase: leuA_1 (RIdsm_02302), leuA_2 (RIdsm_03798).
alpha-Isopropylmalate => (2R,3S)-3-Isopropylmalate. (2R,3S)-3-Isopropylmalate <=> alpha-Isopropylmalate (R10170, EC 4.2.1.33). Catalysed by 3-isopropylmalate/(R)-2-methylmalate dehydratase large subunit: leuC_1, hacA, leuC_2; 3-isopropylmalate/(R)-2-methylmalate dehydratase small subunit: leuD_1, dmdB, leuD_2.
(2R,3S)-3-Isopropylmalate => 4-Methyl-2-oxopentanoate. (2R,3S)-3-Isopropylmalate + NAD+ <=> 4-Methyl-2-oxopentanoate + CO2 + NADH + H+ (R10052, EC 1.1.1.85). Catalysed by 3-isopropylmalate dehydrogenase: leuB.
L-Aspartate <=> Oxaloacetate. L-Aspartate + 2-Oxoglutarate <=> Oxaloacetate + L-Glutamate (R00355, EC 2.6.1.1). Catalysed by aspartate aminotransferase: RIdsm_03356, RIdsm_04371; aspartate aminotransferase: tyrB.
L-Aspartate => L-Asparagine. ATP + L-Aspartate + L-Glutamine + H2O <=> AMP + Diphosphate + L-Asparagine + L-Glutamate (R00578, EC 6.3.5.4). Catalysed by asparagine synthase (glutamine-hydrolysing): RIdsm_04351.
L-Glutamate => L-Glutamine. ATP + L-Glutamate + Ammonia <=> ADP + Orthophosphate + L-Glutamine (R00253, EC 6.3.1.2). Catalysed by glutamine synthetase: glnA_1 (RIdsm_00409), glnA_2 (RIdsm_01087), glnII (RIdsm_01623), glnA_3 (RIdsm_02252), glnT (RIdsm_02435), puuA_1 (RIdsm_03315), puuA_2 (RIdsm_03317).
L-Glutamine => L-Glutamate. 2 L-Glutamate + NADP+ <=> L-Glutamine + 2-Oxoglutarate + NADPH + H+ (R00114, EC 1.4.1.13). Catalysed by glutamate synthase (NADPH) large chain: gltB_2 (RIdsm_05150); glutamate synthase (NADPH) small chain: gltD (RIdsm_05152).
L-Threonine <=> Glycine. L-Threonine <=> Glycine + Acetaldehyde (R00751, EC 4.1.2.48). Catalysed by threonine aldolase: ltaE (RIdsm_04197).
Glycine <=> L-Serine. 5,10-Methylenetetrahydrofolate + Glycine + H2O <=> Tetrahydrofolate + L-Serine (R00945, EC 2.1.2.1). Catalysed by glycine hydroxymethyltransferase: glyA1 (RIdsm_03951), RIdsm_05298.
L-Serine => Pyruvate. L-Serine <=> Pyruvate + Ammonia (R00220, EC 4.3.1.17, 4.3.1.19). Catalysed by L-serine dehydratase: sdaA (RIdsm_00306); threonine dehydratase: tdcB_1, psdht_1, psdht_2, tdcB_2, ilvA.
L-Ornithine => L-Proline. L-Ornithine <=> L-Proline + Ammonia (R00671, EC 4.3.1.12). Catalysed by ornithine cyclodeaminase: RIdsm_02486.
(S)-1-Pyrroline-5-carboxylate => L-Proline. L-Proline + NAD+ <=> (S)-1-Pyrroline-5-carboxylate + NADH + H+ (R01248, EC 1.5.1.2). Catalysed by pyrroline-5-carboxylate reductase: proC_1, proC_2, proC_3.
O-Phospho-L-serine => L-Cysteine. O-Phospho-L-serine + Hydrogen sulfide <=> L-Cysteine + Orthophosphate (R07274, EC 2.5.1.47). Catalysed by cysteine synthase: cysK_1, cysK_2, cysK_3.
L-Phenylalanine => L-Tyrosine. Tetrahydrobiopterin + L-Phenylalanine + Oxygen <=> Dihydrobiopterin + L-Tyrosine + H2O (R01795, EC 1.14.16.1). Catalysed by phenylalanine-4-hydroxylase: phhA (RIdsm_03816).
L-Histidinol => L-Histidine. L-Histidinol + 2 NAD+ + H2O <=> L-Histidine + 2 NADH + 2 H+ (R01158, EC 1.1.1.23). Catalysed by histidinol dehydrogenase: hisD.
L-Leucine <=> 4-Methyl-2-oxopentanoate. L-Leucine + 2-Oxoglutarate <=> 4-Methyl-2-oxopentanoate + L-Glutamate (R01090, EC 2.6.1.42). Catalysed by branched-chain amino acid aminotransferase: ilvE_1, ilvE_3, ilvE_4, ilvE_5.

[Modules complete in this genome]
Valine/isoleucine biosynthesis, pyruvate => valine / 2-oxobutanoate => isoleucine (M00019)
Serine biosynthesis, glycerate-3P => serine (M00020)
Cysteine biosynthesis, serine => cysteine (M00021)
Shikimate pathway, phosphoenolpyruvate + erythrose-4P => chorismate (M00022)
Tryptophan biosynthesis, chorismate => tryptophan (M00023)
Ornithine biosynthesis, glutamate => ornithine (M00028)
Ectoine biosynthesis, aspartate => ectoine (M00033)
Citrate cycle, first carbon oxidation, oxaloacetate => 2-oxoglutarate (M00010)
Glycolysis, core module involving three-carbon compounds (M00002)
PRPP biosynthesis, ribose-5P => PRPP (M00005)
Pentose phosphate pathway, non-oxidative phase, fructose-6P => ribose-5P (M00007)
Proline biosynthesis, glutamate => proline (M00015)
Lysine biosynthesis, succinyl-DAP pathway, aspartate => lysine (M00016)
Methionine biosynthesis, aspartate => homoserine => methionine (M00017)
Isoleucine biosynthesis, threonine => 2-oxobutanoate => isoleucine (M00570)
Leucine biosynthesis, 2-oxoisovalerate => 2-oxoisocaproate (M00432)
Arginine biosynthesis, ornithine => arginine (M00844)
